One subsystem of AGORA2 Enterococcus faecalis TX0312, a genome-scale metabolic model of Enterococcus faecalis TX0312, version 2.01: 6 reactions and 14 genes.

- S-Alkyl-L-cysteine S-oxide <-> 2-aminoacrylic acid + Alkyl sulfenate in the cytosol. S-Alkyl-L-cysteine S-oxide alkyl-sulfenate-lyase, encoded by HMPREF9508_RS03755 or HMPREF9508_RS09260.
- 2 Aryl thiol + Hydroperoxide <-> H2O + alcohol + Oxidized thiol-containing reductant (R-S-S-R) in the cytosol. thiol-containing-reductant:hydroperoxide oxidoreductase, encoded by WP_002392708.1 or WP_002356396.1.
- Acetoacetate + Coenzyme M + NADP+ <-> CO2 + NADPH + 2-(2-Oxopropylthio)ethanesulfonate in the cytosol. 2-mercaptoethanesulfonate,acetoacetate:NADP+ oxidoreductase, encoded by WP_002357780.1.
- H2O + S-Methyl-3-phospho-1-thio-D-glycerate <-> H+ + S-Methyl-1-thio-D-glycerate + phosphate in the cytosol. S-Methyl-3-phospho-1-thio-D-glycerate phosphohydrolase, encoded by HMPREF9508_RS03655.
- H+ + NADPH + Oxidized thioredoxin <-> NADP+ + Reduced thioredoxin in the cytosol. Thioredoxin reductase (EC 1.8.1.9), encoded by HMPREF9508_RS13020 or WP_010717704.1 or HMPREF9508_RS03740.
- 2 Reduced glutathione + thiosulfate(2-) <-> Oxidized glutathione + Hydrogen sulfide + Sulfite in the cytosol. Thiosulfate thiol sulfurtransferase, encoded by HMPREF9508_RS07950 or HMPREF9508_RS06715 or WP_002406730.1 or WP_002356959.1 or WP_002406764.1.

Genes: HMPREF9508_RS03755, HMPREF9508_RS09260, WP_002392708.1, WP_002356396.1, WP_002357780.1, HMPREF9508_RS03655, HMPREF9508_RS13020, WP_010717704.1, HMPREF9508_RS03740, HMPREF9508_RS07950, HMPREF9508_RS06715, WP_002406730.1, WP_002356959.1, WP_002406764.1

Subsystem: Sulfur metabolism